iCS1224 (zoey-rw/soil_microbe_GEMs): Folate biosynthesis
Organism: an organism or community that the file does not name
12 reactions and 11 genes.
The model file names no subsystems; reactions are grouped by the subsystem or pathway that their identifiers have in BiGG, VMH, KEGG or MetaCyc, so a group may be only a fragment of its pathway.

- H2O + GTP -> Formamidopyrimidine nucleoside triphosphate in the cytosol_0. GTP cyclohydrolase - 1 (EC 3.5.4.16), encoded by RL_RS13045. Gene required for growth on complete media
- H2O + Formamidopyrimidine nucleoside triphosphate <-> Formate + H+ + 2,5-Diaminopyrimidine nucleoside triphosphate in the cytosol_0. GTP cyclohydrolase - 2 (EC 3.5.4.16), encoded by RL_RS13045. Gene required for growth on complete media
- 2,5-Diaminopyrimidine nucleoside triphosphate <-> 2,5-Diamino-6-(5'-triphosphoryl-3',4'-trihydroxy-2'-oxopentyl)- amino-4-oxopyrimidine in the cytosol_0. GTP cyclohydrolase - 3 (EC 3.5.4.16), encoded by RL_RS13045. Gene required for growth on complete media
- 2,5-Diamino-6-(5'-triphosphoryl-3',4'-trihydroxy-2'-oxopentyl)- amino-4-oxopyrimidine -> H2O + 7,8-Dihydroneopterin 3'-triphosphate in the cytosol_0. GTP cyclohydrolase - 4 (EC 3.5.4.16), encoded by RL_RS13045. Gene required for growth on complete media
- 3 H2O + 7,8-Dihydroneopterin 3'-triphosphate -> 3 Phosphate + 2 H+ + Dihydroneopterin in the cytosol_0. 2-Amino-4-hydroxy-6-(erythro-1,2,3-trihydroxypropyl) (EC 3.1.3.1), encoded by RL_RS08785 or RL_RS12465 or RL_RS24250.
- Dihydroneopterin <-> Glycolaldehyde + 6-hydroxymethyl dihydropterin in the cytosol_0. dihydroneopterin aldolase (EC 4.1.2.25), encoded by RL_RS13675. Gene required for growth on minimal media
- ATP + 6-hydroxymethyl dihydropterin -> AMP + H+ + 2-Amino-4-hydroxy-6-hydroxymethyl-7-8-dihydropteridinediphosphate in the cytosol_0. 2-amino-4-hydroxy-6-hydroxymethyldihydropteridine diphosphokinase (EC 2.7.6.3), encoded by RL_RS13670. Gene required for growth on minimal media
- ABEE + 2-Amino-4-hydroxy-6-hydroxymethyl-7-8-dihydropteridinediphosphate -> PPi + Dihydropteroate in the cytosol_0. dihydropteroate synthase (EC 2.5.1.15), encoded by RL_RS13680. Gene required for growth on minimal media
- ATP + L-Glutamate + Dihydropteroate -> ADP + Phosphate + H+ + Dihydrofolate in the cytosol_0. dihydrofolate synthase (EC 6.3.2.12), encoded by RL_RS00120. Gene required for growth on minimal media
- NH3 + Chorismate -> H2O + ADC in the cytosol_0. 4-amino-4-deoxychorismate synthase (EC 2.6.1.85), encoded by RL_RS20995 or unknown gene.
- ADC -> Pyruvate + H+ + ABEE in the cytosol_0. 4-amino-4-deoxychorismate lyase (EC 4.1.3.38), encoded by RL_RS08095. Gene required for growth on minimal media with succinate
- NADPH + H+ + Dihydrobiopterin -> NADP + Tetrahydrobiopterin in the cytosol_0. 5,6,7,8-tetrahydrobiopterin:NADP+ oxidoreductase (EC 1.5.1.34), encoded by RL_RS32145.